A KEGG organism pathway
Organism: Cupriavidus sp. Agwp_2 (Prokaryotes > Bacteria > Betaproteobacteria > Cupriavidus)
The steps and any description are KEGG's general ones. This genome's genes are matched to them by orthology.

Reaction sequence 1 (genes listed for only part of it)
1) Pyruvate => (R)-2-Methylmalate. Reaction R07399. No gene is listed for this step.
2) (R)-2-Methylmalate <=> 2-Methylmaleate. (R)-2-Methylmalate <=> 2-Methylmaleate + H2O (R03896, EC 4.2.1.35). Catalysed by 3-isopropylmalate/(R)-2-methylmalate dehydratase large subunit: leuC (LPA45_01860), LPA45_08500, leuC (LPA45_12080); 3-isopropylmalate/(R)-2-methylmalate dehydratase small subunit: leuD (LPA45_01865), leuD (LPA45_12070), LPA45_25970.
3) 2-Methylmaleate <=> D-erythro-3-Methylmalate. 2-Methylmaleate + H2O <=> D-erythro-3-Methylmalate (R03898, EC 4.2.1.35). Catalysed by 3-isopropylmalate/(R)-2-methylmalate dehydratase large subunit: leuC, LPA45_08500; 3-isopropylmalate/(R)-2-methylmalate dehydratase small subunit: leuD, LPA45_25970.
4) D-erythro-3-Methylmalate <=> 2-Oxobutanoate. 2-Oxobutanoate + CO2 + NADH + H+ <=> D-erythro-3-Methylmalate + NAD+ (R00994, EC 1.1.1.85). Catalysed by 3-isopropylmalate dehydrogenase: leuB (LPA45_12065).

Further reactions
* Pyruvate => Parapyruvate. Parapyruvate <=> 2 Pyruvate (R00008, EC 4.1.3.17). Catalysed by 4-hydroxy-4-methyl-2-oxoglutarate aldolase: ligK (LPA45_26485).
* Pyruvate => (S)-2-Acetolactate. (S)-2-Acetolactate + CO2 <=> 2 Pyruvate (R00226, EC 2.2.1.6). Catalysed by acetolactate synthase I/II/III large subunit: LPA45_04685, LPA45_10190, LPA45_23685, LPA45_24255; acetolactate synthase I/III small subunit: ilvN (LPA45_04690).
* L-erythro-3-Methylmalyl-CoA <=> 2-Methylfumaryl-CoA. L-erythro-3-Methylmalyl-CoA <=> 2-Methylfumaryl-CoA + H2O (R05076, EC 4.2.1.148). Catalysed by 2-methylfumaryl-CoA hydratase: LPA45_22500.
* Itaconate <=> Itaconyl-CoA. ATP + Itaconate + CoA <=> ADP + Orthophosphate + Itaconyl-CoA (R02404, EC 6.2.1.5). Catalysed by succinyl-CoA synthetase alpha subunit: sucD (LPA45_02645); succinyl-CoA synthetase beta subunit: sucC (LPA45_02640).
* Itaconyl-CoA <=> Itaconate. Succinyl-CoA + Itaconate <=> Succinate + Itaconyl-CoA (R02407, EC 2.8.3.-). Catalysed by itaconate CoA-transferase: LPA45_07260, LPA45_23850.
* (S)-2-Methylmalate <=> (3S)-Citramalyl-CoA. Succinyl-CoA + (S)-2-Methylmalate <=> Succinate + (3S)-Citramalyl-CoA (R03154, EC 2.8.3.22). Catalysed by itaconate CoA-transferase: LPA45_07260, LPA45_23850.

The pathway described above: C5-Branched dibasic acid metabolism - Cupriavidus sp. Agwp_2
KEGG pathway cupa00660
Class: Metabolism > Carbohydrate metabolism
